AGORA2 Lactobacillus paracasei subsp paracasei Lpp120: Vitamin B12 metabolism
Organism: Lactobacillus paracasei subsp paracasei Lpp120
14 reactions and 6 genes.
Reactions are grouped by the subsystem they have in other AGORA2 strains.

1. Cobinamide adenyltransferase, EC 2.5.1.17
   ATP + Cobinamide + H+ <-> Adenosyl cobinamide + triphosphate(5-)  (cytoplasm)
   Genes: WP_003595929.1

2. adenosylcobinamide amidohydrolase, EC 3.5.1.90
   adenosyl-cobyric acid + 1-Aminopropan-2-ol <-> Adenosyl cobinamide + H2O  (cytoplasm)
   Genes: WP_003604400.1

3. Adenosyl cobinamide kinase, EC 2.7.1.156
   Adenosyl cobinamide + ATP -> Adenosyl cobinamide phosphate + ADP + H+  (cytoplasm)

4. Adenosyl cobinamide phosphate guanyltransferase, EC 2.7.1.156
   Adenosyl cobinamide phosphate + GTP + H+ -> Adenosine-GDP-cobinamide + Diphosphate  (cytoplasm)

5. Adenosylcobalamin 5-phosphate synthase, EC 3.1.3.73
   Adenosine-GDP-cobinamide + N1-(alpha-D-ribosyl)-5,6-dimethylbenzimidazole -> Adenosylcobalamin + GMP + H+  (cytoplasm)

6. Coenzyme B12 biosynthesis/Uroporphyrinogen III to Coenzyme B12
   2 ATP + 2 L-glutamine + 2 H2O + Hydrogenobyrinate -> 2 ADP + 2 L-glutamate + 2 H+ + Hydrogenobyrinate a,c diamide + 2 phosphate  (cytoplasm)
   Genes: WP_003661253.1

7. Oxygen Independent coproporphyrinogen-III oxidase, EC 1.3.99.22
   2 S-Adenosyl-L-methionine + Coproporphyrinogen III -> 2 CO2 + 2 5-Deoxyadenosine + 2 L-methionine + Protoporphyrinogen IX  (cytoplasm)
   Genes: LPP120_RS04455

8. protoporphyrinogen oxidase (anaerobic), EC 1.3.3.4
   3 Fumarate + Protoporphyrinogen IX -> Protoporphyrin + 3 Succinate  (cytoplasm)

9. cob(I)yrinic acid a,c-diamide adenosyltransferase, EC 2.5.1.17
   ATP + Cob(I)yrinate a,c diamide + H+ -> Adenosyl cobyrinate diamide + triphosphate(5-)  (cytoplasm)
   Genes: 1256223.3.821_30.peg

10. adenosylcobyric acid synthase (glutamine-hydrolysing), EC 6.3.5.10
   Adenosyl cobyrinate diamide + 4 ATP + 4 L-glutamine + 4 H2O -> adenosyl-cobyric acid + 4 ADP + 4 L-glutamate + 4 H+ + 4 phosphate  (cytoplasm)
   Genes: 1256223.3.313.peg

11. alpha-ribazole 5-phosphate phosphatase, EC 3.1.3.-
   N1-(5-Phospho-alpha-D-ribosyl)-5,6-dimethylbenzimidazole + H2O -> phosphate + N1-(alpha-D-ribosyl)-5,6-dimethylbenzimidazole  (cytoplasm)

12. uroporphyrinogen methyltransferase, EC 2.1.1.107
   2 S-Adenosyl-L-methionine + Uroporphyrinogen III -> 2 S-Adenosyl-L-homocysteine + dihydrosirohydrochlorin + H+  (cytoplasm)

13. sirohydrochlorin dehydrogenase (NAD), EC 1.3.1.76, 2.1.1.107
   dihydrosirohydrochlorin + NAD+ -> H+ + NADH + sirohydrochlorin  (cytoplasm)

14. sirohydrochlorin ferrochelatase, EC 2.1.1.107, 1.3.1.76, 4.99.1.4
   Fe2+ + sirohydrochlorin -> 3 H+ + Siroheme  (cytoplasm)

Genes: WP_003604400.1, 1256223.3.313.peg, WP_003595929.1, WP_003661253.1, LPP120_RS04455, 1256223.3.821_30.peg